Butanoate metabolism in Liberibacter solanacearum (strain CLso-ZC1)
Subsystem of Path2Models BMID000000140591, a genome-scale metabolic model of Liberibacter solanacearum (strain CLso-ZC1). It holds 7 reactions and 9 genes.
The model assigns no subsystems; reactions are grouped by the KEGG pathway of their KEGG reaction, so a group may be only a fragment of its pathway. Arrows are two-way because the pipeline did not curate directions.

1. acetyl-CoA:acetoacetyl-CoA C-acetyltransferase (thioester-hydrolysing, carboxymethyl-forming) (MNXR2982_i), EC 2.3.3.10, 4.1.3.5
   H(+) + CoA + (3S)-3-hydroxy-3-methylglutaryl-CoA(5-) ⇌ acetoacetyl-CoA(4-) + H2O + acetyl-CoA(4-)  (intracellular)
   Genes: CKC_RS03665 [CKC_03810]
   KEGG R01978

2. Acetyl-CoA:formate C-acetyltransferase (MNXR4175_i), EC 1.97.1.4, 2.3.1.54
   CoA + pyruvate ⇌ acetyl-CoA(4-) + formate  (intracellular)
   Genes: lpdA [CKC_02320] or CKC_RS02280 [CKC_02325] or CKC_RS02285 [CKC_02330] or pdhA [CKC_02335] or lpdA [CKC_03215]
   KEGG R00212

3. pyruvate:ferredoxin 2-oxidoreductase (CoA-acetylating) (MNXR56605_i), EC 1.2.7.-, 1.2.7.1
   H(+) + CO(2) + reduced ferredoxin + acetyl-CoA(4-) ⇌ CoA + oxidized ferredoxin + pyruvate  (intracellular)
   Genes: lpdA [CKC_02320] or CKC_RS02280 [CKC_02325] or CKC_RS02285 [CKC_02330] or pdhA [CKC_02335] or lpdA [CKC_03215]
   KEGG R01196

4. Succinate:ubiquinone oxidoreductase (MNXR35686_i), EC 1.3.5.1
   succinate(2-) + Ubiquinone ⇌ Ubiquinol + fumarate(2-)  (intracellular)
   Genes: sdhC [CKC_03160] or sdhD [CKC_03165] or sdhA [CKC_03170] or CKC_RS03105 [CKC_03175]
   KEGG R02164

5. Succinate-semialdehyde:NADP+ oxidoreductase (MNXR4910_i), EC 1.2.1.16, 1.2.1.79
   2 H(+) + succinate(2-) + NADPH ⇌ 4-oxobutanoate + H2O + NADP(+)  (intracellular)
   KEGG R00714

6. R03545 (MNXR5472_i), EC 1.1.1.-
   H(+) + butanal + NADPH ⇌ butan-1-ol + NADP(+)  (intracellular)
   KEGG R03545

7. butanal:NADP+ oxidoreductase (CoA-acylating) (MNXR6304_i), EC 1.2.1.10, 1.2.1.57
   H(+) + butanoyl-CoA + NADPH ⇌ butanal + CoA + NADP(+)  (intracellular)
   KEGG R01173

Genes: CKC_RS03665, lpdA, CKC_RS02280, CKC_RS02285, pdhA, sdhC, sdhD, sdhA, CKC_RS03105